One subsystem of Model Exported from COBRA Toolbox (emilpaulitz/PCM), a genome-scale metabolic model of an organism or community that the file does not name: 29 reactions and 14 genes.

- H2O, water + Adenosine 5-triphosphate + Pyruvate + 0.447296 prot_standard → Adenosine 5-monophosphate + Orthophosphate + Phosphoenolpyruvate + 2 H+, proton in the chloroplast. ATP:pyruvate,water phosphotransferase (EC 2.7.9.2), no gene assigned. Rhea 11364, 11365; KEGG R00199; MetaNetX MNXR103140. Evidence and GPR from Uniprot or BRENDA
- H2O, water + Phosphoenolpyruvate + 0.349452 prot_G00241 → 2-Phosphoglycerate in the chloroplast. 2-phospho-D-glycerate hydro-lyase (phosphoenolpyruvate-forming) (reversible) (EC 4.2.1.11), encoded by ATws_4_1G66760. Rhea 10164, 10165; KEGG R00658; MetaNetX MNXR97932.
- 2-Phosphoglycerate + 0.0517645 prot_G00241 → H2O, water + Phosphoenolpyruvate in the chloroplast. 2-phospho-D-glycerate hydro-lyase (phosphoenolpyruvate-forming) (EC 4.2.1.11), encoded by ATws_4_1G66760. Rhea 10164, 10165; KEGG R00658; MetaNetX MNXR97932.
- H2O, water + Fructose 1,6-bisphosphate + 4.18033 prot_G00738 → Orthophosphate + 2 H+, proton + D-Fructose 6-phosphate in the chloroplast. D-Fructose-1,6-bisphosphate 1-phosphohydrolase (EC 3.1.3.11), encoded by ATws_4_3G49320. Rhea 11064, 11065; KEGG R00762; MetaNetX MNXR147046.
- NADH + Oxaloacetate + H+, proton + 0.00214358 prot_G00930 → Malate + NAD+ in the chloroplast. (S)-malate:NAD+ oxidoreductase (reversible) (EC 1.1.1.37), encoded by ATws_4_3G42980. Rhea 21432, 21433; KEGG R00342; MetaNetX MNXR101439.
- Malate + NAD+ + 0.447296 prot_standard → NADH + Pyruvate + CO2, carbon dioxide in the chloroplast. (S)-malate:NAD+ oxidoreductase (decarboxylating) (EC 1.1.1.38, 1.1.1.39), no gene assigned. Rhea 12653, 12654; KEGG R00214; MetaNetX MNXR101446. Imported from aragem model, gpr from Uniprot
- Malate + NAD+ + 0.0020638 prot_G00930 → NADH + Oxaloacetate + H+, proton in the chloroplast. (S)-malate:NAD+ oxidoreductase (EC 1.1.1.37), encoded by ATws_4_3G42980. Rhea 21432, 21433; KEGG R00342; MetaNetX MNXR101439.
- NADH + H+, proton + 3-Phospho-D-glyceroyl phosphate + 0.14072 prot_G00196 → Orthophosphate + Glyceraldehyde 3-phosphate + NAD+ in the chloroplast. D-glyceraldehyde-3-phosphate:NAD+ oxidoreductase (phosphorylating) (reversible) (EC 1.2.1.12, 1.2.1.59), encoded by ATws_4_1G25140. Rhea 10300, 10301; KEGG R01061; MetaNetX MNXR191943.
- Glyceraldehyde 3-phosphate + 0.00227774 prot_G00537 → glycerone phosphate in the chloroplast. D-glyceraldehyde-3-phosphate aldose-ketose-isomerase (EC 5.3.1.1), encoded by ATws_4_2G20980. Rhea 18585, 18586; KEGG R01015; MetaNetX MNXR146574.
- glycerone phosphate + 0.00711163 prot_G00537 → Glyceraldehyde 3-phosphate in the chloroplast. D-glyceraldehyde-3-phosphate aldose-ketose-isomerase (reversible) (EC 5.3.1.1), encoded by ATws_4_2G20980. Rhea 18585, 18586; KEGG R01015; MetaNetX MNXR146574.
- Orthophosphate + Glyceraldehyde 3-phosphate + NAD+ + 0.0862616 prot_G00196 → NADH + H+, proton + 3-Phospho-D-glyceroyl phosphate in the chloroplast. D-glyceraldehyde-3-phosphate:NAD+ oxidoreductase (phosphorylating) (EC 1.2.1.12, 1.2.1.59), encoded by ATws_4_1G25140. Rhea 10300, 10301; KEGG R01061; MetaNetX MNXR191943.
- NADH + H+, proton + 3-Phospho-D-glyceroyl phosphate + 0.140475 prot_G00263 → Orthophosphate + Glyceraldehyde 3-phosphate + NAD+ in the chloroplast. D-glyceraldehyde-3-phosphate:NAD+ oxidoreductase (phosphorylating) (reversible) (EC 1.2.1.12, 1.2.1.59), encoded by ATws_4_1G71970. Rhea 10300, 10301; KEGG R01061; MetaNetX MNXR191943.
- Orthophosphate + Glyceraldehyde 3-phosphate + NAD+ + 0.0861111 prot_G00263 → NADH + H+, proton + 3-Phospho-D-glyceroyl phosphate in the chloroplast. D-glyceraldehyde-3-phosphate:NAD+ oxidoreductase (phosphorylating) (EC 1.2.1.12, 1.2.1.59), encoded by ATws_4_1G71970. Rhea 10300, 10301; KEGG R01061; MetaNetX MNXR191943.
- 4 H+, proton + glycerone phosphate + Glyceraldehyde 3-phosphate + 1.22417 prot_G00644 → Fructose 1,6-bisphosphate in the chloroplast. D-fructose-1,6-bisphosphate D-glyceraldehyde-3-phosphate-lyase (glycerone-phosphate-forming) (reversible) (EC 4.1.2.13), encoded by ATws_4_2G10410. Rhea 14729, 14730; KEGG R01068; MetaNetX MNXR153519.
- Fructose 1,6-bisphosphate + 0.151835 prot_G00644 → 4 H+, proton + glycerone phosphate + Glyceraldehyde 3-phosphate in the chloroplast. D-fructose-1,6-bisphosphate D-glyceraldehyde-3-phosphate-lyase (glycerone-phosphate-forming) (EC 4.1.2.13), encoded by ATws_4_2G10410. Rhea 14729, 14730; KEGG R01068; MetaNetX MNXR153519.
- 4 H+, proton + glycerone phosphate + Glyceraldehyde 3-phosphate + 1.24014 prot_G00436 → Fructose 1,6-bisphosphate in the chloroplast. D-fructose-1,6-bisphosphate D-glyceraldehyde-3-phosphate-lyase (glycerone-phosphate-forming) (reversible) (EC 4.1.2.13), encoded by ATws_4_2G21140. Rhea 14729, 14730; KEGG R01068; MetaNetX MNXR153519.
- Fructose 1,6-bisphosphate + 0.153816 prot_G00436 → 4 H+, proton + glycerone phosphate + Glyceraldehyde 3-phosphate in the chloroplast. D-fructose-1,6-bisphosphate D-glyceraldehyde-3-phosphate-lyase (glycerone-phosphate-forming) (EC 4.1.2.13), encoded by ATws_4_2G21140. Rhea 14729, 14730; KEGG R01068; MetaNetX MNXR153519.
- 4 H+, proton + glycerone phosphate + Glyceraldehyde 3-phosphate + 1.24274 prot_G00950 → Fructose 1,6-bisphosphate in the chloroplast. D-fructose-1,6-bisphosphate D-glyceraldehyde-3-phosphate-lyase (glycerone-phosphate-forming) (reversible) (EC 4.1.2.13), encoded by ATws_4_4G46160. Rhea 14729, 14730; KEGG R01068; MetaNetX MNXR153519.
- Fructose 1,6-bisphosphate + 0.154139 prot_G00950 → 4 H+, proton + glycerone phosphate + Glyceraldehyde 3-phosphate in the chloroplast. D-fructose-1,6-bisphosphate D-glyceraldehyde-3-phosphate-lyase (glycerone-phosphate-forming) (EC 4.1.2.13), encoded by ATws_4_4G46160. Rhea 14729, 14730; KEGG R01068; MetaNetX MNXR153519.
- Adenosine 5-diphosphate + 3-Phospho-D-glyceroyl phosphate + 0.00435667 prot_G00068 → Adenosine 5-triphosphate + 3-Phosphoglycerate in the chloroplast. ATP:3-phospho-D-glycerate 1-phosphotransferase (reversible) (EC 2.7.2.3), encoded by ATws_4_1G51910. Rhea 14801, 14802; KEGG R01512; MetaNetX MNXR191159.
- Adenosine 5-triphosphate + 3-Phosphoglycerate + 0.135432 prot_G00068 → Adenosine 5-diphosphate + 3-Phospho-D-glyceroyl phosphate in the chloroplast. ATP:3-phospho-D-glycerate 1-phosphotransferase (EC 2.7.2.3), encoded by ATws_4_1G51910. Rhea 14801, 14802; KEGG R01512; MetaNetX MNXR191159.
- Adenosine 5-diphosphate + 3-Phospho-D-glyceroyl phosphate + 0.00436922 prot_G00864 → Adenosine 5-triphosphate + 3-Phosphoglycerate in the chloroplast. ATP:3-phospho-D-glycerate 1-phosphotransferase (reversible) (EC 2.7.2.3), encoded by ATws_4_3G21630. Rhea 14801, 14802; KEGG R01512; MetaNetX MNXR191159.
- Adenosine 5-triphosphate + 3-Phosphoglycerate + 0.135823 prot_G00864 → Adenosine 5-diphosphate + 3-Phospho-D-glyceroyl phosphate in the chloroplast. ATP:3-phospho-D-glycerate 1-phosphotransferase (EC 2.7.2.3), encoded by ATws_4_3G21630. Rhea 14801, 14802; KEGG R01512; MetaNetX MNXR191159.
- 3-Phosphoglycerate + 0.0163716 prot_G00097 → 2-Phosphoglycerate in the chloroplast. D-phosphoglycerate 2,3-phosphomutase (reversible) (EC 5.4.2.11, 5.4.2.12), encoded by ATws_4_1G30680. Rhea 15901, 15902; KEGG R01518; MetaNetX MNXR102547.
- 2-Phosphoglycerate + 0.00271155 prot_G00097 → 3-Phosphoglycerate in the chloroplast. D-phosphoglycerate 2,3-phosphomutase (EC 5.4.2.11, 5.4.2.12), encoded by ATws_4_1G30680. Rhea 15901, 15902; KEGG R01518; MetaNetX MNXR102547.
- 3-Phosphoglycerate + 0.016358 prot_G00133 → 2-Phosphoglycerate in the chloroplast. D-phosphoglycerate 2,3-phosphomutase (reversible) (EC 5.4.2.11, 5.4.2.12), encoded by ATws_4_1G70580. Rhea 15901, 15902; KEGG R01518; MetaNetX MNXR102547.
- 2-Phosphoglycerate + 0.00270929 prot_G00133 → 3-Phosphoglycerate in the chloroplast. D-phosphoglycerate 2,3-phosphomutase (EC 5.4.2.11, 5.4.2.12), encoded by ATws_4_1G70580. Rhea 15901, 15902; KEGG R01518; MetaNetX MNXR102547.
- D-Fructose 6-phosphate + 0.0239154 prot_G01177 → alpha-D-Glucose 6-phosphate in the chloroplast. alpha-D-Glucose 6-phosphate ketol-isomerase (reversible) (EC 5.3.1.9), encoded by ATws_4_4G31790. Rhea 11816, 11817; KEGG R02740; MetaNetX MNXR197739.
- alpha-D-Glucose 6-phosphate + 0.00466817 prot_G01177 → D-Fructose 6-phosphate in the chloroplast. alpha-D-Glucose 6-phosphate ketol-isomerase (EC 5.3.1.9), encoded by ATws_4_4G31790. Rhea 11816, 11817; KEGG R02740; MetaNetX MNXR197739.

Subsystem: MetaCyc:gluconeogenesis I